KBase model GCF_000217795.1: Cysteine and methionine metabolism
Organism: Thermodesulfatator indicus DSM 15286
11 reactions and 7 genes.
The model file names no subsystems; reactions are grouped by the subsystem or pathway that their identifiers have in BiGG, VMH, KEGG or MetaCyc, so a group may be only a fragment of its pathway.

- H2S + O-Acetyl-L-serine -> Acetate + L-Cysteine in the cytosol. O3-acetyl-L-serine:hydrogen-sulfide 2-amino-2-carboxyethyltransferase (EC 2.5.1.47, 2.5.1.65), encoded by THEIN_RS03375.
- methylthioribose-1-phosphate <-> methylthioribulose-1-phosphate in the cytosol. 5-Methylthio-5-deoxy-D-ribose-1-phosphate ketol-isomerase (EC 5.3.1.23), encoded by THEIN_RS06710.
- H2O + S-Adenosyl-homocysteine <-> Homocysteine + Adenosine in the cytosol. S-Adenosyl-L-homocysteine hydrolase (EC 3.3.1.1), encoded by THEIN_RS11230.
- Homocysteine + 5-Methyltetrahydrofolate -> L-Methionine + Tetrahydrofolate in the cytosol. 5-Methyltetrahydrofolate:L-homocysteine S-methyltransferase (EC 2.1.1.13), no gene assigned.
- H2O + ATP + L-Methionine -> Phosphate + PPi + S-Adenosyl-L-methionine + H+ in the cytosol. ATP:L-methionine S-adenosyltransferase (EC 2.5.1.6), encoded by THEIN_RS11235 and THEIN_RS08200.
- S-Adenosyl-L-methionine + H+ -> CO2 + S-Adenosylmethioninamine in the cytosol. S-adenosyl-L-methionine carboxy-lyase [(5-deoxy-5-adenosyl)(3-aminopropyl)methylsulfonium-forming] (EC 4.1.1.50), no gene assigned.
- Spermidine + S-Adenosylmethioninamine -> H+ + 5-Methylthioadenosine + Spermine in the cytosol. S-adenosylmethioninamine:spermidine 3-aminopropyltransferase (EC 2.5.1.16, 2.5.1.22), encoded by THEIN_RS05940.
- Putrescine + S-Adenosylmethioninamine -> H+ + 5-Methylthioadenosine + Spermidine in the cytosol. S-Adenosylmethioninamine:putrescine 3-aminopropyltransferase (EC 2.5.1.16), encoded by THEIN_RS03310.
- NH3 + Pyruvate + H+ + H2S -> H2O + L-Cysteine in the cytosol. L-Cysteine hydrogen-sulfide-lyase (deaminating; pyruvate-forming) (EC 4.1.99.1, 4.4.1.1, 4.4.1.28), no gene assigned.
- Acetyl-CoA + L-Homoserine -> CoA + O-Acetyl-L-homoserine in the cytosol. Acetyl-CoA:L-homoserine O-acetyltransferase (EC 2.3.1.31), no gene assigned.
- H2S + O-Acetyl-L-homoserine -> Acetate + Homocysteine in the cytosol. O-acetyl-L-homoserine:hydrogen sulfide S-(3-amino-3-carboxypropyl)transferase (EC 2.5.1.49, 4.2.99.10), no gene assigned.